Pathway: RNA polymerase - Buchnera aphidicola Ak (Acyrthosiphon kondoi)
KEGG pathway bak03020
Organism: Buchnera aphidicola Ak (Acyrthosiphon kondoi) (Prokaryotes > Bacteria > Enterobacteria > Buchnera)
Projected from a reference pathway through KEGG orthologs, so not all of it need apply to this organism.
Class: Genetic Information Processing > Transcription

## Genes
* rpoB (BAKON_034): DNA-directed RNA polymerase subunit beta [K03043; EC 2.7.7.6]
* rpoC (BAKON_033): DNA-directed RNA polymerase subunit beta' [K03046; EC 2.7.7.6]
* rpoA (BAKON_504): DNA-directed RNA polymerase subunit alpha [K03040; EC 2.7.7.6]
